AGORA2 Yersinia pseudotuberculosis B 7195: Ascorbate and aldarate metabolism
Organism: Yersinia pseudotuberculosis B 7195
6 reactions and 7 genes.

1. 2-Dehydro-3-deoxy-L-arabinonate hydro-lyase, EC 4.2.1.43
   2-Dehydro-3-deoxy-L-pentonate → 2,5-Dioxopentanoate + Water  (cytosol)
   Genes: QZ51_RS15235 or WP_011191888.1
   MetaNetX MNXR7131

2. galactarate dehydratase, EC 4.2.1.42
   D-Galactarate → 5-Dehydro-4-deoxy-D-glucarate + Water  (cytosol)
   Genes: QZ51_RS11880 or WP_011191500.1
   MetaNetX MNXR2498

3. 5-Dehydro-4-deoxy-D-glucarate hydro-lyase (decarboxylating), irreversible
   5-Dehydro-4-deoxy-D-glucarate + proton → 2,5-Dioxopentanoate + Carbon dioxide + Water  (cytosol)
   Genes: WP_011191880.1

4. glucarate dehydratase, EC 4.2.1.40
   D-glucarate(2-) → 5-Dehydro-4-deoxy-D-glucarate + Water  (cytosol)
   Genes: WP_050128182.1
   MetaNetX MNXR2675

5. D-glucarate hydro-lyase, EC 4.2.1.40
   D-glucarate(2-) → 2-Dehydro-3-deoxy-D-glucarate + Water  (cytosol)
   Genes: WP_050128182.1
   MetaNetX MNXR17798

6. L-Gulono-1,4-lactone lactonohydrolase
   L-gulono-1,4-lactone + Water ⇌ L-gulonate + proton  (cytosol)
   Genes: arfB [WP_002212154.1]